One subsystem of Path2Models BMID000000141567, a genome-scale metabolic model of Burkholderia xenovorans (strain LB400): 1 reaction and 6 genes.
The model assigns no subsystems; reactions are grouped by the KEGG pathway of their KEGG reaction, so a group may be only a fragment of its pathway. Arrows are two-way because the pipeline did not curate directions.

reaction | equation | compartment | EC | gene rule | PMID
FMNH2:NAD+ oxidoreductase | 2 H(+) + NADH(2-) + flavin mononucleotide <=> FMNH2 + NAD(+) | intracellular | 1.5.1.-, 1.5.1.29, 1.5.1.39, 1.5.1.41, 1.5.1.42 | Bxe_B1014 or MetaCyc_GJII_6069_MONOMER or MetaCyc_GJII_6382_MONOMER or MetaCyc_GJII_6393_MONOMER or MetaCyc_GJII_6936_MONOMER or MetaCyc_GJII_1599_MONOMER | -

Genes: Bxe_B1014, MetaCyc_GJII_6069_MONOMER, MetaCyc_GJII_6382_MONOMER, MetaCyc_GJII_6393_MONOMER, MetaCyc_GJII_6936_MONOMER, MetaCyc_GJII_1599_MONOMER

Subsystem: Biosynthesis of type II polyketide products